One subsystem of S78_minglc_871_04-11-2021 (andreas-wagner-uzh/community-assembly-2022), a genome-scale metabolic model of an organism or community that the file does not name: 3 reactions.
The model file names no subsystems; reactions are grouped by the subsystem or pathway that their identifiers have in BiGG, VMH, KEGG or MetaCyc, so a group may be only a fragment of its pathway.

- 2 H2O + dCTP => PPi + NH3 + dump in the cytosol. dCTP aminohydrolase (dUMP-forming), no gene assigned.
- 5-10-Methylenetetrahydrofolate + dump + fadh2 => FAD + Tetrahydrofolate + dtmp in the cytosol. 5,10-methylenetetrahydrofolate,FADH2:dUMP C-methyltransferase, no gene assigned.
- H2O + dCTP => NH3 + dutp in the cytosol. dCTP aminohydrolase, no gene assigned.

Subsystem: Pyrimidine metabolism